Pentose phosphate pathway in Escherichia coli P0305260 8
Subsystem of AGORA2 Escherichia coli P0305260 8, a genome-scale metabolic model of Escherichia coli P0305260 8, version 2.01. It holds 26 reactions and 21 genes.

reaction | equation | compartment | EC | gene rule | PMID
5-dehydro-D-gluconate reductase | 5-Dehydro-D-gluconate + H+ + NADPH <-> D-gluconate + NADP+ | cytosol | 1.1.1.69 | - | -
gluconokinase | ATP + D-gluconate -> 6-Phospho-D-gluconate + ADP + H+ | cytosol | 2.7.1.12 | ECP03052608_RS04850 | -
6-phosphogluconate dehydratase | 6-Phospho-D-gluconate -> 2-Dehydro-3-deoxy-D-gluconate 6-phosphate + H2O | cytosol | 4.2.1.12 | 1116082.3.2146_2.peg | -
2-dehydro-3-deoxy-phosphogluconate aldolase | 2-Dehydro-3-deoxy-D-gluconate 6-phosphate -> Glyceraldehyde 3-phosphate + Pyruvate | cytosol | 4.1.2.14 | - | -
2-Deoxy-D-ribose-5-phosphate acetaldehyde-lyase | 2-deoxy-D-ribose 5-phosphate(2-) <-> Acetaldehyde + Glyceraldehyde 3-phosphate | cytosol | 4.1.2.4 | ECP03052608_RS00180 | -
Transaldolase | Glyceraldehyde 3-phosphate + Sedoheptulose 7-phosphate <-> D-Erythrose 4-phosphate + D-Fructose 6-phosphate | cytosol | 2.2.1.2 | 1116082.3.2736_41.peg or 1116082.3.4312_41.peg or 1116082.3.4792_41.peg | -
Sedoheptulose 1,7-bisphosphate D-glyceraldehyde-3-phosphate-lyase | Sedoheptulose 1,7-bisphosphate <-> Dihydroxyacetone phosphate + D-Erythrose 4-phosphate | cytosol | 4.1.2.13 | ECP03052608_RS07395 or ECP03052608_RS11200 | -
Transketolase | D-Erythrose 4-phosphate + D-xylulose 5-phosphate(2-) <-> D-Fructose 6-phosphate + Glyceraldehyde 3-phosphate | cytosol | 2.2.1.1 | 1116082.3.2737_42.peg or 1116082.3.3200_42.peg | -
Transketolase | alpha-D-Ribose 5-phosphate + D-xylulose 5-phosphate(2-) <-> Glyceraldehyde 3-phosphate + Sedoheptulose 7-phosphate | cytosol | 2.2.1.1 | 1116082.3.2737_42.peg or 1116082.3.3200_42.peg | -
ATPSedoheptulose 7-phosphate 1-phosphotransferase | ATP + Sedoheptulose 7-phosphate -> ADP + H+ + Sedoheptulose 1,7-bisphosphate | cytosol | 2.7.1.11 | ECP03052608_RS02440 | -
Phosphogluconate Dehydrogenase | 6-Phospho-D-gluconate + NADP+ -> CO2 + NADPH + D-ribulose 5-phosphate(2-) | cytosol | 1.1.1.351, 1.1.1.44 | 1116082.3.2308_18.peg | -
Ribulose 5-Phosphate 3-Epimerase | D-ribulose 5-phosphate(2-) <-> D-xylulose 5-phosphate(2-) | cytosol | 5.1.3.1 | ECP03052608_RS05085 | -
Ribose-5-Phosphate Isomerase | alpha-D-Ribose 5-phosphate <-> D-ribulose 5-phosphate(2-) | cytosol | 5.3.1.6 | 1116082.3.3178_39.peg | -
Deoxyribokinase | ATP + 2-deoxy-D-ribose -> 2-deoxy-D-ribose 5-phosphate(2-) + ADP + H+ | cytosol | 2.7.1.15 | ECP03052608_RS03185 | -
2-Deoxy-D-Ribose 1-Phosphate 1, 5-Phosphomutase Ec:5.4.2.7 | 2-Deoxy-D-ribose 1-phosphate <-> 2-deoxy-D-ribose 5-phosphate(2-) | cytosol | 5.4.2.7 | ECP03052608_RS00170 | -
beta-D-Glucose-6-phosphateNADP+ 1-oxoreductase | beta-D-glucose 6-phosphate + NADP+ <-> 6-phospho-D-glucono-1,5-lactone + H+ + NADPH | cytosol | 1.1.1.49 | 1116082.3.2147_46.peg | -
6-Phosphogluconolactonase | 6-phospho-D-glucono-1,5-lactone + H2O -> 6-Phospho-D-gluconate + H+ | cytosol | 3.1.1.31 | 1116082.3.910_32.peg | -
glucose 6-phosphate dehydrogenase | D-Glucose 6-phosphate + NADP+ -> 6-phospho-D-glucono-1,5-lactone + H+ + NADPH | cytosol | - | 1116082.3.2147_46.peg | -
Glucose dehydrogenase (ubiquinone-8 as acceptor), periplasmatic | D-glucose [periplasm] + H2O [periplasm] + Ubiquinone-8 [cytosol] -> D-gluconate [periplasm] + H+ [periplasm] + Ubiquinol-8 [cytosol] | several | - | - | -
L-idonate 5-dehydrogenase | 5-Dehydro-D-gluconate + H+ + NADH <-> L-Idonate + NAD+ | cytosol | 1.1.1.264 | - | -
Phosphopentomutase | alpha-D-Ribose 1-phosphate <-> alpha-D-Ribose 5-phosphate | cytosol | 5.4.2.-, 5.4.2.2, 5.4.2.7 | ECP03052608_RS00170 | -
Phosphoribosylpyrophosphate Synthetase | ATP + alpha-D-Ribose 5-phosphate <-> AMP + H+ + 5-Phospho-alpha-D-ribose 1-diphosphate | cytosol | 2.7.6.1 | ECP03052608_RS15180 | -
Ribokinase | ATP + D-ribose -> ADP + H+ + alpha-D-Ribose 5-phosphate | cytosol | 2.7.1.15 | ECP03052608_RS03185 | -
D-Ribulokinase | ATP + D-ribulose -> ADP + H+ + D-ribulose 5-phosphate(2-) | cytosol | 2.7.1.47 | ECP03052608_RS21325 | -
L-ribulokinase (L-ribulose) | ATP + L-Ribulose -> ADP + H+ + L-Ribulose 5-phosphate | cytosol | 2.7.1.16 | ECP03052608_RS21325 | -
Xylulokinase | ATP + D-xylulose -> ADP + H+ + D-xylulose 5-phosphate(2-) | cytosol | 2.7.1.17 | ECP03052608_RS04235 | -